One subsystem of gapfilled_cpd00557_c0 (C-CoMP-STC/GEM-mit1002), a genome-scale metabolic model of an organism or community that the file does not name: 14 reactions and 5 genes.
The model file names no subsystems; reactions are grouped by the subsystem or pathway that their identifiers have in BiGG, VMH, KEGG or MetaCyc, so a group may be only a fragment of its pathway.

1. L-Rhamnose ketol-isomerase, EC 5.3.1.14
   L-Rhamnose ⇌ L-Rhamnulose  (cytosol)
   Genes: 3190

2. L-Rhamnose ketol-isomerase, EC 5.3.1.14
   beta-L-Rhamnose ⇌ L-Rhamnulose  (cytosol)
   Genes: 3190

3. L-Rhamnose ketol-isomerase, EC 5.3.1.14
   alpha-L-Rhamnose ⇌ L-Rhamnulose  (cytosol)
   Genes: 3190

4. L-Rhamnulose-1-phosphate lactaldehyde-lyase, EC 4.1.2.19
   L-Rhamnulose 1-phosphate ⇌ Glycerone-phosphate + L-Lactaldehyde  (cytosol)
   Genes: 3191 and 3191

5. D-Mannose 6-phosphate 1,6-phosphomutase, EC 5.4.2.8
   D-mannose-6-phosphate ⇌ D-Mannose1-phosphate  (cytosol)
   Genes: 1861

6. GTP:alpha-D-mannose-1-phosphate guanylyltransferase, EC 2.7.7.13
   GTP + D-Mannose1-phosphate → PPi + GDP-mannose  (cytosol)
   Genes: 1542 or 3464

7. GDP:D-mannose-1-phosphate guanylyltransferase, EC 2.7.7.22
   GDP + D-Mannose1-phosphate → Phosphate + GDP-mannose  (cytosol)
   Genes: 1542 or 3464

8. ATP:L-fuculose 1-phosphotransferase, EC 2.7.1.51
   ATP + L-Fuculose ⇌ ADP + H+ + L-Fuculose1-phosphate  (cytosol)

9. ATP:D-fructose 6-phosphotransferase, EC 2.7.1.1, 2.7.1.4
   ATP + D-Fructose ⇌ ADP + H+ + 6-O-phosphonato-beta-D-fructofuranose  (cytosol)

10. D-mannose-6-phosphate aldose-ketose-isomerase, EC 5.3.1.8
   D-mannose-6-phosphate ⇌ 6-O-phosphonato-beta-D-fructofuranose  (cytosol)

11. D-Mannitol-1-phosphate phosphohydrolase, EC 3.1.3.22
   H2O + 1-O-phosphonato-D-mannitol ⇌ Phosphate + D-Mannitol  (cytosol)

12. L-Rhamnofuranose:NAD+ 1-oxidoreductase, EC 1.1.1.173
   NAD + L-Rhamnofuranose ⇌ NADH + H+ + L-Rhamno-1,4-lactone  (cytosol)

13. L-rhamno-1,4-lactone lactonohydrolase, EC 3.1.1.65
   H2O + L-Rhamno-1,4-lactone ⇌ H+ + L-Rhamnonate  (cytosol)

14. L-Rhamnonate hydro-lyase, EC 4.2.1.90
   L-Rhamnonate → H2O + 2-Dehydro-3-deoxy-L-rhamnonate  (cytosol)

Subsystem: Fructose and mannose metabolism